KG10 (YunliEricHsieh/IMIC): Fatty acid biosynthesis
Organism: an organism or community that the file does not name
22 reactions and 15 genes.
The model file names no subsystems; reactions are grouped by the subsystem or pathway that their identifiers have in BiGG, VMH, KEGG or MetaCyc, so a group may be only a fragment of its pathway.

1. biotin-carboxyl-carrier-protein:carbon-dioxide ligase (ADP-forming) (rxn06672_c0), EC 6.3.4.14
   ATP + H2CO3 + Holo-[carboxylase] => ADP + Phosphate + H+ + Carboxybiotin-carboxyl-carrier protein  (cytosol)
   Genes: gene-HLX51_04185

2. [Acyl-carrier-protein] acetyltransferase (rxn05458_c0)
   CoA + H+ + hexadecanoyl-acp <=> Palmitoyl-CoA + ACP  (cytosol)
   Genes: gene-HLX51_13970

3. Malonyl-CoA:[acyl-carrier-protein] S-malonyltransferase (rxn05465_c0), EC 2.3.1.85, 2.3.1.39, 2.3.1.86
   H+ + Malonyl-CoA + ACP <=> CoA + Malonyl-acyl-carrierprotein-  (cytosol)
   Genes: gene-HLX51_13980 or gene-HLX51_13970

4. butyryl-[acyl-carrier protein]:malonyl-[acyl-carrier-protein] C-acyltransferase (decarboxylating) (rxn05346_c0), EC 2.3.1.85, 2.3.1.179, 2.3.1.41, 2.3.1.180, 2.3.1.86
   Butyryl-ACP + Malonyl-acyl-carrierprotein- => CO2 + 3-Oxohexanoyl-[acp] + ACP  (cytosol)
   Genes: gene-HLX51_13985

5. (3R)-3-Hydroxyhexanoyl-[acyl-carrier-protein]:NADP+ oxidoreductase (rxn05337_c0), EC 2.3.1.85, 1.1.1.100, 2.3.1.86
   NADP + D-3-Hydroxyhexanoyl-[acp] <=> NADPH + 3-Oxohexanoyl-[acp]  (cytosol)
   Genes: gene-HLX51_01045

6. acetyl-CoA:[acyl-carrier-protein] S-acetyltransferase (rxn05349_c0), EC 2.3.1.85, 2.3.1.179, 2.3.1.38, 2.3.1.180, 2.3.1.86
   Acetyl-CoA + ACP <=> CoA + Acetyl-ACP  (cytosol)
   Genes: gene-HLX51_13980

7. Acyl-[acyl-carrier-protein]:malonyl-[acyl-carrier-protein] C-acyltransferase (decarboxylating) (rxn05347_c0), EC 2.3.1.85, 2.3.1.179, 2.3.1.41, 2.3.1.180, 2.3.1.86
   Malonyl-acyl-carrierprotein- + Acetyl-ACP => CO2 + Acetoacetyl-ACP + ACP  (cytosol)
   Genes: gene-HLX51_13985

8. (3R)-3-Hydroxybutanoyl-[acyl-carrier protein]:NADP+ oxidoreductase (rxn05339_c0), EC 2.3.1.85, 1.1.1.100, 2.3.1.86
   NADP + (R)-3-Hydroxybutanoyl-[acyl-carrier protein] <=> NADPH + Acetoacetyl-ACP  (cytosol)
   Genes: gene-HLX51_01045

9. hexanoyl-[acyl-carrier protein]:malonyl-[acyl-carrier-protein] C-acyltransferase (decarboxylating) (rxn05350_c0), EC 2.3.1.85, 2.3.1.179, 2.3.1.41, 2.3.1.180, 2.3.1.86
   H+ + Hexanoyl-ACP + Malonyl-acyl-carrierprotein- => CO2 + 3-oxooctanoyl-acp + ACP  (cytosol)
   Genes: gene-HLX51_13985

10. (3R)-3-Hydroxyoctanoyl-[acyl-carrier-protein]:NADP+ oxidoreductase (rxn05341_c0), EC 2.3.1.85, 1.1.1.100, 2.3.1.86
   NADP + (R)-3-Hydroxyoctanoyl-[acyl-carrier protein] <=> NADPH + H+ + 3-oxooctanoyl-acp  (cytosol)
   Genes: gene-HLX51_01045

11. FabH (rxn08766_c0), EC 2.3.1.180
   Acetyl-CoA + Malonyl-acyl-carrierprotein- => CoA + CO2 + Acetoacetyl-ACP  (cytosol)
   Genes: gene-HLX51_13975

12. Decanoyl-[acyl-carrier protein]:malonyl-[acyl-carrier-protein] C-acyltransferase (decarboxylating) (rxn05348_c0), EC 2.3.1.85, 2.3.1.179, 2.3.1.41, 2.3.1.180, 2.3.1.86
   Decanoyl-ACP + Malonyl-acyl-carrierprotein- => CO2 + 3-oxododecanoyl-acp + ACP  (cytosol)
   Genes: gene-HLX51_13985

13. (3R)-3-Hydroxydodecanoyl-[acyl-carrier-protein]:NADP+ oxidoreductase (rxn05340_c0), EC 2.3.1.85, 1.1.1.100, 2.3.1.86
   NADP + D-3-Hydroxydodecanoyl-[acp] <=> NADPH + 3-oxododecanoyl-acp  (cytosol)
   Genes: gene-HLX51_01045

14. dodecanoyl-[acyl-carrier-protein]:malonyl-[acyl-carrier-protein] C-acyltransferase (decarboxylating) (rxn05345_c0), EC 2.3.1.85, 2.3.1.179, 2.3.1.41, 2.3.1.180, 2.3.1.86
   Dodecanoyl-ACP + Malonyl-acyl-carrierprotein- => CO2 + 3-oxotetradecanoyl-acp + ACP  (cytosol)
   Genes: gene-HLX51_13985

15. (3R)-3-Hydroxytetradecanoyl-[acyl-carrier-protein]:NADP+ oxidoreductase (rxn05342_c0), EC 2.3.1.85, 1.1.1.100, 2.3.1.86
   NADP + HMA <=> NADPH + 3-oxotetradecanoyl-acp  (cytosol)
   Genes: gene-HLX51_01045

16. Tetradecanoyl-[acyl-carrier protein]:malonyl-[acyl-carrier-protein] C-acyltransferase (decarboxylating) (rxn05344_c0), EC 2.3.1.85, 2.3.1.179, 2.3.1.41, 2.3.1.180, 2.3.1.86
   Myristoyl-ACP + Malonyl-acyl-carrierprotein- => CO2 + 3-oxohexadecanoyl-acp + ACP  (cytosol)
   Genes: gene-HLX51_13985

17. (3R)-3-Hydroxypalmitoyl-[acyl-carrier-protein]:NADP+ oxidoreductase (rxn05336_c0), EC 2.3.1.85, 1.1.1.100, 2.3.1.86
   NADP + R-3-hydroxypalmitoyl-acyl-carrierprotein- <=> NADPH + 3-oxohexadecanoyl-acp  (cytosol)
   Genes: gene-HLX51_01045

18. Octanoyl-[acyl-carrier protein]:malonyl-[acyl-carrier-protein] C-acyltransferase (decarboxylating) (rxn05343_c0), EC 2.3.1.85, 2.3.1.179, 2.3.1.41, 2.3.1.180, 2.3.1.86
   Octanoyl-ACP + Malonyl-acyl-carrierprotein- => CO2 + 3-oxodecanoyl-acp + ACP  (cytosol)
   Genes: gene-HLX51_13985

19. (3R)-3-Hydroxydecanoyl-[acyl-carrier-protein]:NADP+ oxidoreductase (rxn05338_c0), EC 2.3.1.85, 1.1.1.100, 2.3.1.86
   NADP + (R)-3-Hydroxydecanoyl-[acyl-carrier protein] <=> NADPH + H+ + 3-oxodecanoyl-acp  (cytosol)
   Genes: gene-HLX51_01045

20. fatty-acid--CoA ligase (hexadecenoate), peroxisomal (rxn09450_c0)
   ATP + CoA + hexadecenoate => PPi + AMP + Hexadecenoyl-CoA  (cytosol)
   Genes: gene-HLX51_10635 and gene-HLX51_08415 and gene-HLX51_03375 and gene-HLX51_03980 and gene-HLX51_08350 and gene-HLX51_09190 and gene-HLX51_04415 and gene-HLX51_11220

21. Palmitate:CoA ligase (AMP-forming) (rxn00947_c0), EC 6.2.1.3
   ATP + CoA + Palmitate => PPi + AMP + H+ + Palmitoyl-CoA  (cytosol)
   Genes: gene-HLX51_10635 and gene-HLX51_08415 and gene-HLX51_03375 and gene-HLX51_03980 and gene-HLX51_08350 and gene-HLX51_09190 and gene-HLX51_04415 and gene-HLX51_11220

22. Acetyl-CoA:carbon-dioxide ligase (ADP-forming) (rxn00533_c0), EC 6.4.1.2
   ATP + Acetyl-CoA + H2CO3 => ADP + Phosphate + H+ + Malonyl-CoA  (cytosol)
   Genes: gene-HLX51_04165 or gene-HLX51_04165

Genes: gene-HLX51_13985, gene-HLX51_04185, gene-HLX51_13975, gene-HLX51_13970, gene-HLX51_01045, gene-HLX51_13980, gene-HLX51_10635, gene-HLX51_08415, gene-HLX51_03375, gene-HLX51_03980, gene-HLX51_08350, gene-HLX51_09190, gene-HLX51_04415, gene-HLX51_11220, gene-HLX51_04165